AGORA 1.03 Bacillus amyloliquefaciens subsp. amyloliquefaciens DC-12: Glutathione metabolism
Organism: Bacillus amyloliquefaciens subsp. amyloliquefaciens DC-12
5 reactions and 7 genes.

- L-cysteinylglycine + H2O => L-cysteine + Glycine in the cytosol. Alanyl Aminopeptidase (Cys-Gly) (EC 3.4.11.1, 3.4.11.2, 3.4.11.23), encoded by (g.207940.CDS.3476 or g.207940.CDS.4179) or g.207940.CDS.4011 or g.207940.CDS.1560.
- 5-oxoprolinate + ATP + 2 H2O => ADP + L-glutamate(1-) + H+ + phosphate in the cytosol. 5-Oxoproline Amidohydrolase (ATP-Hydrolysing) (Ir), encoded by g.207940.CDS.1967.
- L-3-Cyanoalanine + L-glutamate(1-) + H+ <=> gamma-Glutamyl-beta-cyanoalanine + H2O in the cytosol. (5-Glutamyl)-peptide:amino-acid 5-glutamyltransferase, encoded by g.207940.CDS.1932 or g.207940.CDS.1356.
- L-3-Cyanoalanine + L-glutamate(1-) + 2 H+ => gamma-Glutamyl-3-aminopropiononitrile + CO2 + H2O in the cytosol. (5-Glutamyl)-peptide:amino-acid 5-glutamyltransferase, encoded by g.207940.CDS.1356 or g.207940.CDS.1932.
- L-cysteinylglycine + L-glutamate(1-) => Reduced glutathione + H2O in the cytosol. Gamma-glutamyltransferase, encoded by g.207940.CDS.1356 or g.207940.CDS.1932.

Genes: g.207940.CDS.1932, g.207940.CDS.1356, g.207940.CDS.3476, g.207940.CDS.4179, g.207940.CDS.4011, g.207940.CDS.1560, g.207940.CDS.1967